Achromobacter xylosoxidans GCA_001957065.1 (cristalzucsd/Achromobacter_xylosoxidans): genome-scale metabolic model of Achromobacter xylosoxidans
File GCA_001957065.mat in the GitHub repository cristalzucsd/Achromobacter_xylosoxidans.

The model has 2124 reactions, 1770 metabolites and 1183 genes. Metabolites by compartment: cytoplasm 1015, periplasm 393, extracellular 362.
The model file names no subsystems; reactions are grouped by the subsystem or pathway that their identifiers have in BiGG, VMH, KEGG or MetaCyc, so a group may be only a fragment of its pathway.

Subsystems (reactions, genes):
- Exchange and demand reactions: 356, 0
- Transport, Inner Membrane: 260, 217
- Cofactor and Prosthetic Group Biosynthesis: 190, 154
- Alternate Carbon Metabolism: 170, 153
- Glycerophospholipid metabolism: 159, 31
- Nucleotide Salvage Pathway: 125, 57
- Cell Envelope Biosynthesis: 114, 67
- Transport, Outer Membrane Porin: 92, 38
- Inorganic Ion Transport and Metabolism: 79, 58
- Membrane Lipid Metabolism: 43, 42
- Lipopolysaccharide Biosynthesis / Recycling: 41, 34
- Transport: 40, 3
- Arginine and proline metabolism: 35, 32
- Murein Recycling: 31, 24
- Oxidative Phosphorylation: 29, 72
- Purine and Pyrimidine Biosynthesis: 27, 22
- Transport, Outer Membrane: 27, 13
- Tyrosine, Tryptophan, and Phenylalanine Metabolism: 22, 40
- Glycolysis / Gluconeogenesis: 19, 24
- Threonine and Lysine Metabolism: 19, 23
- Reactions with no subsystem: 19, 9
- Glycine and Serine Metabolism: 18, 31
- Methionine Metabolism: 17, 19
- Nitrogen metabolism: 17, 18
- Valine, leucine, and isoleucine metabolism: 16, 21
- Histidine metabolism: 14, 18
- Murein Biosynthesis: 14, 12
- Cysteine Metabolism: 13, 32
- Citric Acid Cycle: 11, 23
- Pentose phosphate pathway: 11, 11
- Pyruvate metabolism: 10, 14
- Alanine and Aspartate Metabolism: 9, 8
- Anaplerotic Reactions: 8, 12
- Folate Metabolism: 8, 18
- Metabolite Repair: 8, 2
- Methylglyoxal Metabolism: 6, 8
- Glutamate metabolism: 6, 12
- Intracellular demand: 6, 0
- Glyoxylate Metabolism: 5, 5
- Tyrosine metabolism: 4, 4
- Amino Acid Metabolism: 4, 0
- Valine, leucine and isoleucine degradation: 3, 7
- ROS Detoxification: 2, 5
- Alternate Carbon: 2, 1
- Biomass and maintenance functions: 2, 2
- Butanoate metabolism: 1, 2
- Nucleotides and nucleic acids: 1, 1
- Other Amino Acid Metabolism: 1, 3
- Selenoamino acid metabolism: 1, 1
- Cofactor and Prosthetic Group Metabolism: 1, 7
- Iron uptake and metabolism: 1, 1
- Benzoate degradation: 1, 10
- Glutathione metabolism: 1, 1
- Terpenoid backbone biosynthesis: 1, 1
- Glycine, serine and threonine metabolism: 1, 1
- Alternate Carbon and Nitrogen source, Amines and Polyamines Metabolism: 1, 1
- Riboflavin metabolism: 1, 1
- Sulfite metabolism: 1, 2

Biomass reaction E. coli biomass objective function (iML1515) - core - with 75.37 GAM estimate: 0.000714625 10-Formyltetrahydrofolate [cytoplasm] + 0.000714625 Pyridoxal 5'-phosphate [cytoplasm] + 0.000492846 Two disacharide linked murein units, tripeptide crosslinked tetrapeptide (A2pm->D-ala) (middle of chain) [periplasm] + 0.192098 L-Threonine [cytoplasm] + 0.000714625 Reduced glutathione [cytoplasm] + 0.000714625 Thiamine diphosphate [cytoplasm] + 0.000255337 Nickel [cytoplasm] + 0.000546247 Manganese [cytoplasm] + 2.24322e-05 Molybdopterin guanine dinucleotide [cytoplasm] + 0.000714625 Siroheme [cytoplasm] + 0.279582 L-Serine [cytoplasm] + 0.176177 CTP [cytoplasm] + 0.000894083 Acetyl-CoA [cytoplasm] + 0.237993 L-Arginine [cytoplasm] + 0.315858 L-Aspartate [cytoplasm] + 0.00109567 Two linked disacharide tripeptide murein units (uncrosslinked, middle of chain) [periplasm] + 0.000714625 5-Methyltetrahydrofolate [cytoplasm] + 0.00586762 Nicotinamide adenine dinucleotide [cytoplasm] + 0.00685773 Magnesium [cytoplasm] + 0.438244 L-Methionine [cytoplasm] + 0.010287 Ammonium [cytoplasm] + 0.000714625 Chorismate [cytoplasm] + 0.000269566 Zinc [cytoplasm] + 0.000714625 Ubiquinol-8 [cytoplasm] + 0.550902 L-Tyrosine [cytoplasm] + 0.0116256 L-Cysteine [cytoplasm] + 0.000714625 S-Adenosyl-L-methionine [cytoplasm] + 0.280834 L-Tryptophan [cytoplasm] + 0.111063 L-Lysine [cytoplasm] + 75.4606 ATP [cytoplasm] + 0.000714625 5,6,7,8-Tetrahydrofolate [cytoplasm] + 0.0197853 DTTP [cytoplasm] + 0.126409 Phosphatidylethanolamine (dihexadecanoyl, n-C16:0) [periplasm] + 0.0303372 Phosphatidylglycerol (dihexadecanoyl, n-C16:0) [periplasm] + 0.302691 Glycogen [cytoplasm] + 0.0417704 DCTP [cytoplasm] + 0.00842653 Cardiolipin (tetrahexadecanoyl, n-C16:0) [periplasm] + 0.000282021 Cardiolipin (tetraoctadec-11-enoyl, n-C18:1) [periplasm] + 0.00423127 Phosphatidylethanolamine (dioctadec-11-enoyl, n-C18:1) [periplasm] + 1.97629e-05 Co2+ [cytoplasm] + 0.0834495 UTP [cytoplasm] + 0.154303 Potassium [cytoplasm] + 0.00530832 Fe2+ [cytoplasm] + 0.0197611 DATP [cytoplasm] + 0.00143246 Nicotinamide adenine dinucleotide phosphate [cytoplasm] + 0.169985 L-Glutamate [cytoplasm] + 0.385286 L-Isoleucine [cytoplasm] + 0.000714625 Heme O [cytoplasm] + 0.00438347 Two linked disacharide tetrapeptide murein units (uncrosslinked, middle of chain) [periplasm] + 0.0839953 L-Glutamine [cytoplasm] + 0.00101551 Phosphatidylglycerol (dioctadec-11-enoyl, n-C18:1) [periplasm] + 0.00617235 Iron (Fe3+) [cytoplasm] + 2.24322e-05 Molybdopterin cytosine dinucleotide [cytoplasm] + 0.166992 L-Alanine [cytoplasm] + 0.537977 L-Phenylalanine [cytoplasm] + 0.000714625 5,10-Methylenetetrahydrofolate [cytoplasm] + 0.000560476 Copper [cytoplasm] + 0.000176253 Undecaprenyl diphosphate [cytoplasm] + 0.0152015 KDO(2)-lipid IV(A) [extracellular] + 70.457 H2O [cytoplasm] + 0.00411464 Calcium [cytoplasm] + 0.0813022 Glycine [cytoplasm] + 9.93425e-05 Malonyl CoA [cytoplasm] + 0.00443805 Two disacharide linked murein units, tetrapeptide corsslinked tetrapeptide (A2pm->D-ala) (middle of chain) [periplasm] + 0.00411464 Chloride [cytoplasm] + 0.00802618 Phosphatidylethanolamine (dihexadec-9enoyl, n-C16:1) [periplasm] + 0.00822014 L-Histidine [cytoplasm] + 2.05534e-05 [2Fe-2S] iron-sulfur cluster [cytoplasm] + 0.000714625 Riboflavin [cytoplasm] + 0.00192628 Phosphatidylglycerol (dihexadec-9-enoyl, n-C16:1) [periplasm] + 0.00342926 Sulfate [cytoplasm] + 0.106617 Putrescine [cytoplasm] + 0.17603 GTP [cytoplasm] + 6.4092e-06 Biotin [cytoplasm] + 0.000714625 Protoheme [cytoplasm] + 0.00107354 Nicotinamide adenine dinucleotide phosphate - reduced [cytoplasm] + 0.241178 L-Valine [cytoplasm] + 0.319096 L-Proline [cytoplasm] + 5.53361e-06 Molybdate [cytoplasm] + 0.000205534 [4Fe-4S] iron-sulfur cluster [cytoplasm] + 0.000144207 Nicotinamide adenine dinucleotide - reduced [cytoplasm] + 0.00184585 Coenzyme A [cytoplasm] + 0.192098 L-Asparagine [cytoplasm] + 0.315858 L-Leucine [cytoplasm] + 0.00054824 Three disacharide linked murein units (tetrapeptide crosslinked tetrapeptide (A2pm->D-ala) & tetrapeptide corsslinked tetrapeptide (A2pm->D-ala)) (middle of chain) [periplasm] + 0.0417354 DGTP [cytoplasm] + 0.000714625 Flavin adenine dinucleotide oxidized [cytoplasm] + 0.000314051 Succinyl-CoA [cytoplasm] + 0.000535079 Cardiolipin (tetrahexadec-9-enoyl, n-C16:1) [periplasm] => 75.3772 H+ [cytoplasm] + 75.3772 ADP [cytoplasm] + 75.3741 Phosphate [cytoplasm] + 0.642056 Diphosphate [cytoplasm]

Biomass reaction E. coli biomass objective function (iML1515) - WT - with 75.37 GAM estimate: 0.000223 10-Formyltetrahydrofolate [cytoplasm] + 0.000223 Pyridoxal 5'-phosphate [cytoplasm] + 0.000605 Two disacharide linked murein units, tripeptide crosslinked tetrapeptide (A2pm->D-ala) (middle of chain) [periplasm] + 0.246506 L-Threonine [cytoplasm] + 0.000223 Adenosylcobalamin [cytoplasm] + 0.000223 Reduced glutathione [cytoplasm] + 0.000223 Thiamine diphosphate [cytoplasm] + 0.000307 Nickel [cytoplasm] + 0.000658 Manganese [cytoplasm] + 7e-06 Molybdopterin guanine dinucleotide [cytoplasm] + 0.000223 Siroheme [cytoplasm] + 0.209684 L-Serine [cytoplasm] + 0.129799 CTP [cytoplasm] + 0.000279 Acetyl-CoA [cytoplasm] + 0.28742 L-Arginine [cytoplasm] + 0.234232 L-Aspartate [cytoplasm] + 0.001345 Two linked disacharide tripeptide murein units (uncrosslinked, middle of chain) [periplasm] + 0.000223 5-Methyltetrahydrofolate [cytoplasm] + 0.001787 Nicotinamide adenine dinucleotide [cytoplasm] + 0.008253 Magnesium [cytoplasm] + 0.149336 L-Methionine [cytoplasm] + 0.012379 Ammonium [cytoplasm] + 0.000223 Chorismate [cytoplasm] + 0.000324 Zinc [cytoplasm] + 0.000223 Ubiquinol-8 [cytoplasm] + 0.133993 L-Tyrosine [cytoplasm] + 0.088988 L-Cysteine [cytoplasm] + 0.000223 S-Adenosyl-L-methionine [cytoplasm] + 0.055234 L-Tryptophan [cytoplasm] + 0.333448 L-Lysine [cytoplasm] + 75.5522 ATP [cytoplasm] + 0.000223 5,6,7,8-Tetrahydrofolate [cytoplasm] + 0.024805 DTTP [cytoplasm] + 0.044164 Phosphatidylethanolamine (dihexadecanoyl, n-C16:0) [periplasm] + 0.010599 Phosphatidylglycerol (dihexadecanoyl, n-C16:0) [periplasm] + 0.154187 Glycogen [cytoplasm] + 0.025612 DCTP [cytoplasm] + 0.002944 Cardiolipin (tetrahexadecanoyl, n-C16:0) [periplasm] + 0.00118 Cardiolipin (tetraoctadec-11-enoyl, n-C18:1) [periplasm] + 0.008151 Core oligosaccharide lipid A [extracellular] + 0.017704 Phosphatidylethanolamine (dioctadec-11-enoyl, n-C18:1) [periplasm] + 2.4e-05 Co2+ [cytoplasm] + 0.140101 UTP [cytoplasm] + 0.18569 Potassium [cytoplasm] + 0.006388 Fe2+ [cytoplasm] + 0.024805 DATP [cytoplasm] + 0.000112 Nicotinamide adenine dinucleotide phosphate [cytoplasm] + 0.255712 L-Glutamate [cytoplasm] + 0.006744 Spermidine [cytoplasm] + 0.282306 L-Isoleucine [cytoplasm] + 0.000223 Heme O [cytoplasm] + 0.005381 Two linked disacharide tetrapeptide murein units (uncrosslinked, middle of chain) [periplasm] + 0.255712 L-Glutamine [cytoplasm] + 0.004249 Phosphatidylglycerol (dioctadec-11-enoyl, n-C18:1) [periplasm] + 0.007428 Iron (Fe3+) [cytoplasm] + 7e-06 Molybdopterin cytosine dinucleotide [cytoplasm] + 0.499149 L-Alanine [cytoplasm] + 0.180021 L-Phenylalanine [cytoplasm] + 0.000223 5,10-Methylenetetrahydrofolate [cytoplasm] + 0.000223 2-Demethylmenaquinol 8 [cytoplasm] + 0.000674 Copper [cytoplasm] + 3e-06 Lipoate (protein bound) [cytoplasm] + 5.5e-05 Undecaprenyl diphosphate [cytoplasm] + 70.0288 H2O [cytoplasm] + 0.004952 Calcium [cytoplasm] + 0.595297 Glycine [cytoplasm] + 3.1e-05 Malonyl CoA [cytoplasm] + 0.005448 Two disacharide linked murein units, tetrapeptide corsslinked tetrapeptide (A2pm->D-ala) (middle of chain) [periplasm] + 0.000223 Menaquinol 8 [cytoplasm] + 0.004952 Chloride [cytoplasm] + 0.03435 Phosphatidylethanolamine (dihexadec-9enoyl, n-C16:1) [periplasm] + 0.092056 L-Histidine [cytoplasm] + 2.5e-05 [2Fe-2S] iron-sulfur cluster [cytoplasm] + 0.000223 Riboflavin [cytoplasm] + 0.008244 Phosphatidylglycerol (dihexadec-9-enoyl, n-C16:1) [periplasm] + 0.004126 Sulfate [cytoplasm] + 0.03327 Putrescine [cytoplasm] + 0.209121 GTP [cytoplasm] + 2e-06 Biotin [cytoplasm] + 0.000223 Protoheme [cytoplasm] + 0.000335 Nicotinamide adenine dinucleotide phosphate - reduced [cytoplasm] + 0.411184 L-Valine [cytoplasm] + 0.214798 L-Proline [cytoplasm] + 7e-06 Molybdate [cytoplasm] + 0.000248 [4Fe-4S] iron-sulfur cluster [cytoplasm] + 4.5e-05 Nicotinamide adenine dinucleotide - reduced [cytoplasm] + 0.000168 Coenzyme A [cytoplasm] + 0.234232 L-Asparagine [cytoplasm] + 0.437778 L-Leucine [cytoplasm] + 0.000223 Enterochelin [cytoplasm] + 0.000673 Three disacharide linked murein units (tetrapeptide crosslinked tetrapeptide (A2pm->D-ala) & tetrapeptide corsslinked tetrapeptide (A2pm->D-ala)) (middle of chain) [periplasm] + 0.025612 DGTP [cytoplasm] + 0.000223 Flavin adenine dinucleotide oxidized [cytoplasm] + 9.8e-05 Succinyl-CoA [cytoplasm] + 0.00229 Cardiolipin (tetrahexadec-9-enoyl, n-C16:1) [periplasm] => 75.3772 H+ [cytoplasm] + 75.3772 ADP [cytoplasm] + 75.3732 Phosphate [cytoplasm] + 0.749831 Diphosphate [cytoplasm]